One subsystem of AGORA2 Klebsiella pneumoniae VAKPC269, a genome-scale metabolic model of Klebsiella pneumoniae VAKPC269, version 2.01: 5 reactions and 9 genes.
Reactions are grouped by the subsystem they have in other AGORA2 strains.

1. Acetyl-CoA:cortisol O-acetyltransferase
   Acetyl-CoA + cortisol ⇌ CoA + Hydrocortisone acetate  (cytoplasm)
   Genes: WP_002922426.1

2. 3alpha,7alpha,24-trihydroxy-5beta-cholestanoyl-CoA oxidoreductase (NAD)
   25(S)-trihydroxycoprostanoyl-CoA + NAD+ ⇌ 3a,7a-Dihydroxy-5b-24-oxocholestanoyl-CoA + H+ + NADH  (cytoplasm)
   Genes: HK43_RS19545 or HK43_RS08475 or HK43_RS00385 or WP_071526697.1

3. cholesterol ester acylhydrolase
   H2O + cholesterol ester ⇌ R total 2 position + cholesterol + H+  (cytoplasm)
   Genes: WP_002914112.1

4. 11-Deoxycorticosterone ketol-isomerase
   11-deoxycorticosterone ⇌ 20-Hydroxy-3-oxopregn-4-en-21-al  (cytoplasm)
   Genes: WP_002915510.1 or HK43_RS17850

5. Steryl-Sulfatase, EC 3.1.6.2
   3beta-hydroxyandrost-5-en-17-one 3-sulfate(1-) + H2O → 3beta-hydroxyandrost-5-en-17-one + H+ + sulfate  (cytoplasm)
   Genes: HK43_RS14080

Genes: WP_002922426.1, HK43_RS19545, HK43_RS08475, HK43_RS00385, WP_071526697.1, WP_002914112.1, WP_002915510.1, HK43_RS17850, HK43_RS14080

Subsystem: Steroid metabolism